B_uniformis_HM_715 (behzadk/ParaGEM): 4 hydroxyphenylacetate catabolism
Organism: an organism or community that the file does not name
5 reactions and 3 genes.
The model file names no subsystems; reactions are grouped by the subsystem or pathway that their identifiers have in BiGG, VMH, KEGG or MetaCyc, so a group may be only a fragment of its pathway.

- H+ + NADH + O2 + 4-Hydroxyphenylacetate -> H2O + NAD+ + 3-4-Dihydroxyphenylacetate in the cytosol. 4 hydroxyphenylacetate 3 monooxygenase nadh (EC 1.14.14.9), encoded by EIY71343_1.
- O2 + 3-4-Dihydroxyphenylacetate -> H+ + 2-Hydroxy-5-carboxymethylmuconate-Semialdehyde in the cytosol. 3 4 dihydroxyphenylacetate 2 3 dioxygenase (EC 1.13.11.15), encoded by EIY74308_1.
- H+ + 5-Carboxy-2-oxohept-3-enedioate -> CO2 + 2-Hydroxyhepta-2-4-dienedioate in the cytosol. 5 carboxy 2 oxohept 3 enedioate decarboxylation, encoded by EIY79215_1.
- H2O + 2-Hydroxyhepta-2-4-dienedioate -> 4-Hydroxy-2-ketopimelate in the cytosol. 2hh24dd hydratase, no gene assigned.
- 4-Hydroxy-2-ketopimelate -> Pyruvate + Succinic semialdehyde in the cytosol. 4h2kpi Lyase (EC 4.1.2.52), no gene assigned.